One subsystem of Path2Models BMID000000141140, a genome-scale metabolic model of Burkholderia rhizoxinica (strain DSM 19002 / CIP 109453 / HKI 454): 1 reaction and 2 genes.
The model assigns no subsystems; reactions are grouped by the KEGG pathway of their KEGG reaction, so a group may be only a fragment of its pathway. Arrows are two-way because the pipeline did not curate directions.

- CoA + 3-oxo-3-phenylpropionyl-CoA <=> acetyl-CoA(4-) + benzoyl-CoA in the intracellular. R05506 (EC 2.3.1.-, 2.3.1.16), encoded by RBRH_02087 or RBRH_02375.

Genes: RBRH_02087, RBRH_02375

Subsystem: Ethylbenzene degradation